Nitrogen metabolism in Shigella flexneri 2a str. 2457T
Subsystem of Shigella flexneri 2a str. 2457T (ModelSEED/ProjectNotebooks), a genome-scale metabolic model of Shigella flexneri 2a str. 2457T. It holds 5 reactions and 4 genes.
The model file names no subsystems; reactions are grouped by the subsystem or pathway that their identifiers have in BiGG, VMH, KEGG or MetaCyc, so a group may be only a fragment of its pathway.

1. Carbonic acid hydro-lyase (rxn00102), EC 4.2.1.1
   H2CO3 + H+ ⇌ CO2 + H2O  (cytosol)
   Genes: peg_120

2. carbamate hydro-lyase (rxn05064), EC 3.5.1.110, 4.2.1.104
   2 H+ + Carbamate ⇌ CO2 + NH3  (cytosol)
   Genes: none (spontaneous)

3. ammonia:ferricytochrome-c oxidoreductase (rxn03978), EC 1.7.2.2
   NH3 + 2 H2O + 6 Cytochrome c3+ ⇌ Nitrite + 8 H+ + 6 Cytochrome c2+  (cytosol)
   Genes: peg_3088

4. ammonium-hydroxide:NADP+ oxidoreductase (rxn00568), EC 1.6.6.-, 1.7.1.15, 1.7.1.4
   3 NADH + Nitrite + 5 H+ → NH3 + 2 H2O + 3 NAD  (cytosol)
   Genes: peg_3777 and peg_3778

5. ammonium-hydroxide:NAD(P)+ oxidoreductase (rxn00569), EC 1.7.1.4
   Nitrite + 5 H+ + 3 NADPH → NH3 + 3 NADP + 2 H2O  (cytosol)
   Genes: peg_3777 and peg_3778